Phosphonate and phosphate metabolism in an organism or community that the file does not name
Subsystem of GCF_002221705.2 (pascalaldo/bigg_models_data), a genome-scale metabolic model of an organism or community that the file does not name. It holds 3 reactions and 4 genes.
The model file names no subsystems; reactions are grouped by the subsystem or pathway that their identifiers have in BiGG, VMH, KEGG or MetaCyc, so a group may be only a fragment of its pathway.

1. PHHL2
   Phosphonoacetaldehyde + H2O + H+ + NAD+ → NADH + Phosphonoacetate  (cytosol)
   Genes: CLOINNGCF_002221705_08740

2. PHHL
   H2O + Phosphonoacetate ⇌ Acetate + 3 H+ + Phosphate  (cytosol)

3. PHNO
   H2O + NAD+ + Phosphonate ⇌ 3 H+ + NADH + Phosphate  (cytosol)
   Genes: CLOINNGCF_002221705_22140 or CLOINNGCF_002221705_22150 or CLOINNGCF_002221705_22155

Genes: CLOINNGCF_002221705_08740, CLOINNGCF_002221705_22140, CLOINNGCF_002221705_22150, CLOINNGCF_002221705_22155